# RNA degradation - Staphylococcus aureus subsp. aureus ST228/10497 (MRSA)
KEGG pathway sauj03018
Organism: Staphylococcus aureus subsp. aureus ST228/10497 (MRSA) (Prokaryotes > Bacteria > Bacilli > Staphylococcus)
Derived from the reference map by orthology, which does not show that the pathway is active here.
Class: Genetic Information Processing > Folding, sorting and degradation

## Genes
* eno (SAI2T2_1006120): Enolase [K01689; EC 4.2.1.11]
* pnpA (SAI2T2_1009160): Polyribonucleotide nucleotidyltransferase [K00962; EC 2.7.7.8]
* rnr (SAI2T2_1006150): Ribonuclease R [K12573; EC 3.1.13.1]
* SAI2T2_1015350: DEAD/DEAH box family ATP-dependent RNA helicase [K05592; EC 5.6.2.7]
* recQ (SAI2T2_1005600): Probable DNA helicase [K03654; EC 5.6.2.4]
* SAI2T2_1010740: Probable ATP-dependent DNA helicase RecQ [K03654; EC 5.6.2.4]
* rho (SAI2T2_1015630): Transcription termination factor Rho [K03628]
* rny (SAI2T2_1009270): Ribonuclease Y [K18682; EC 3.1.-.-]
* SAI2T2_1007750: mRNA degradation ribonucleases J1/J2 (Metallo-beta-lactamase superfamily) [K12574; EC 3.1.-.-]
* SAI2T2_1009170: Beta-lactamase domain protein [K12574; EC 3.1.-.-]
* pfkA (SAI2T2_1012400): 6-phosphofructokinase [K00850; EC 2.7.1.11]
* dnaK (SAI2T2_1011500): Chaperone protein DnaK [K04043]
* groL (SAI2T2_1014900): 60 kDa chaperonin [K04077; EC 5.6.1.7]
